One subsystem of ecoli_k12 (kshitijtandon/fisabio-gapseq-workshop), a genome-scale metabolic model of an organism or community that the file does not name: 21 reactions and 8 genes.

1. Acetyl-CoA:acetyl-CoA C-acetyltransferase, EC 2.3.1.16, 2.3.1.9
   2 Acetyl-CoA ⇌ CoA + Acetoacetyl-CoA  (cytosol)
   Genes: NP_415915.1 or NP_416728.1 or NP_416844.1 or NP_417321.2 or YP_026272.1
   KEGG R00238; MetaNetX MNXR95194

2. (S)-3-Hydroxybutanoyl-CoA:NAD+ oxidoreductase, EC 1.1.1.35
   NAD + (S)-3-Hydroxybutyryl-CoA ⇌ H+ + NADH + Acetoacetyl-CoA  (cytosol)
   Genes: NP_415913.1 and (NP_416843.1 or NP_418288.1)
   KEGG R01975; MetaNetX MNXR100541

3. butanoyl-CoA:acetyl-CoA C-butanoyltransferase, EC 2.3.1.16, 2.3.1.9
   Acetyl-CoA + Butyryl-CoA ⇌ CoA + 3-Oxohexanoyl-CoA  (cytosol)
   Genes: NP_415915.1 or NP_416728.1 or NP_416844.1 or NP_417321.2 or YP_026272.1
   KEGG R01177; MetaNetX MNXR95196

4. (S)-Hydroxyhexanoyl-CoA:NAD+ oxidoreductase, EC 1.1.1.35
   NAD + (S)-Hydroxyhexanoyl-CoA ⇌ H+ + NADH + 3-Oxohexanoyl-CoA  (cytosol)
   Genes: NP_415913.1 and (NP_416843.1 or NP_418288.1)
   KEGG R04748; MetaNetX MNXR100543

5. (S)-3-Hydroxyhexadecanoyl-CoA:NAD+ oxidoreductase, EC 1.1.1.35
   NAD + (S)-3-Hydroxyhexadecanoyl-CoA ⇌ H+ + NADH + 3-Oxopalmitoyl-CoA  (cytosol)
   Genes: NP_415913.1 and (NP_416843.1 or NP_418288.1)
   KEGG R04737; MetaNetX MNXR100548

6. (S)-3-Hydroxydodecanoyl-CoA:NAD+ oxidoreductase, EC 1.1.1.35
   NAD + (S)-3-Hydroxydodecanoyl-CoA ⇌ H+ + NADH + 3-Oxododecanoyl-CoA  (cytosol)
   Genes: NP_415913.1 and (NP_416843.1 or NP_418288.1)
   KEGG R04741; MetaNetX MNXR100546

7. (S)-Hydroxydecanoyl-CoA:NAD+ oxidoreductase, EC 1.1.1.35
   NAD + (S)-Hydroxydecanoyl-CoA ⇌ H+ + NADH + 3-Oxodecanoyl-CoA  (cytosol)
   Genes: NP_415913.1 and (NP_416843.1 or NP_418288.1)
   KEGG R04743; MetaNetX MNXR100545

8. (S)-Hydroxyoctanoyl-CoA:NAD+ oxidoreductase, EC 1.1.1.35
   NAD + (S)-Hydroxyoctanoyl-CoA ⇌ H+ + NADH + 3-Oxooctanoyl-CoA  (cytosol)
   Genes: NP_415913.1 and (NP_416843.1 or NP_418288.1)
   KEGG R04745; MetaNetX MNXR100544

9. 3alpha,7alpha,24-trihydroxy-5beta-cholestanoyl-CoA:NAD+ oxidoreductase, EC 1.1.1.35
   NAD + 3alpha,7alpha,24-Trihydroxy-5beta-cholestanoyl-CoA ⇌ H+ + NADH + 3alpha,7alpha-Dihydroxy-5beta-24-oxocholestanoyl-CoA  (cytosol)
   Genes: NP_415913.1 and (NP_416843.1 or NP_418288.1)
   KEGG R04810; MetaNetX MNXR109134

10. 3alpha,7alpha,12alpha,24-tetrahydroxy-5beta-cholestanoyl-CoA:NAD+ oxidoreductase, EC 1.1.1.35
   NAD + 3alpha,7alpha,12alpha,24-Tetrahydroxy-5beta-cholestanoyl-CoA ⇌ H+ + NADH + 3alpha,7alpha,12alpha-Trihydroxy-5beta-24-oxocholestanoyl-CoA  (cytosol)
   Genes: NP_415913.1 and (NP_416843.1 or NP_418288.1)
   KEGG R04812; MetaNetX MNXR109136

11. 3alpha,7alpha,12alpha,24-tetrahydroxy-5beta-cholestanoyl-CoA:NAD+ oxidoreductase, EC 1.1.1.35
   NAD + (24R,25R)-3alpha,7alpha,12alpha,24-Tetrahydroxy-5beta-cholestan-26- oyl-CoA ⇌ H+ + NADH + 3alpha,7alpha,12alpha-Trihydroxy-5beta-24-oxocholestanoyl-CoA  (cytosol)
   Genes: NP_415913.1 and (NP_416843.1 or NP_418288.1)

12. (3S)-3-Hydroxyacyl-CoA:NAD+ oxidoreductase, EC 1.1.1.35
   NAD + (Hydroxymethylphenyl)succinyl-CoA ⇌ H+ + NADH + Benzoylsuccinyl-CoA  (cytosol)
   Genes: NP_415913.1 and (NP_416843.1 or NP_418288.1)
   KEGG R05575; MetaNetX MNXR109693

13. (S)-3-hydroxyacyl-CoA:NAD+ oxidoreductase, EC 1.1.1.35
   H+ + NADH + 3-Oxoadipyl-CoA → NAD + (3S)-3-Hydroxyadipyl-CoA  (cytosol)
   Genes: NP_415913.1 and (NP_416843.1 or NP_418288.1)
   KEGG R06941; MetaNetX MNXR100555

14. (3S)-3-Hydroxyacyl-CoA:NAD+ oxidoreductase, EC 1.1.1.35
   NAD + (S)-3-Hydroxyacyl-CoA ⇌ H+ + NADH + 3-Oxoacyl-CoA  (cytosol)
   Genes: NP_415913.1 and (NP_416843.1 or NP_418288.1)
   KEGG R01778; MetaNetX MNXR100551

15. (S)-3-Hydroxytetradecanoyl-CoA:NAD+ oxidoreductase, EC 1.1.1.35
   H+ + NADH + 3-Oxotetradecanoyl-CoA → NAD + (S)-3-Hydroxytetradecanoyl-CoA  (cytosol)
   Genes: NP_415913.1 and (NP_416843.1 or NP_418288.1)
   KEGG R04739; MetaNetX MNXR100547

16. rxn07680, EC 1.1.1.35
   NAD + 3-Hydroxy-OPC8-CoA ⇌ H+ + NADH + 3-Oxo-OPC8-CoA  (cytosol)
   Genes: NP_415913.1 and (NP_416843.1 or NP_418288.1)
   KEGG R07890; MetaNetX MNXR111473

17. rxn07684, EC 1.1.1.35
   NAD + 3-Hydroxy-OPC6-CoA ⇌ H+ + NADH + 3-Oxo-OPC6-CoA  (cytosol)
   Genes: NP_415913.1 and (NP_416843.1 or NP_418288.1)
   KEGG R07894; MetaNetX MNXR111477

18. rxn07688, EC 1.1.1.35
   NAD + 3-Hydroxy-OPC4-CoA ⇌ H+ + NADH + 3-Oxo-OPC4-CoA  (cytosol)
   Genes: NP_415913.1 and (NP_416843.1 or NP_418288.1)
   KEGG R07898; MetaNetX MNXR111481

19. 3-hydroxy-5-methylhex-4-enoyl-CoA:NAD+ oxidoreductase, EC 1.1.1.35
   NAD + 3-Hydroxy-5-methylhex-4-enoyl-CoA ⇌ H+ + NADH + 5-Methyl-3-oxo-4-hexenoyl-CoA  (cytosol)
   Genes: NP_415913.1 and (NP_416843.1 or NP_418288.1)
   KEGG R08094; MetaNetX MNXR111673

20. 3-hydroxyacyl-CoA dehydrogenase (3-oxooctadecanoyl-CoA), EC 1.1.1.35
   NAD + (S)-3-Hydroxyoctadecanoyl-CoA → H+ + NADH + 3-Oxostearoyl-CoA  (cytosol)
   Genes: NP_415913.1 and (NP_416843.1 or NP_418288.1)

21. 3-Hydroxy-2-methylpropanoate:NAD+ oxidoreductase, EC 1.1.1.35
   NAD + (2R)-3-hydroxy-2-methylpropanoate ⇌ H+ + NADH + (2S)-2-methyl-3-oxopropanoate  (cytosol)
   Genes: NP_415913.1 and (NP_416843.1 or NP_418288.1)

Genes: NP_415915.1, NP_416728.1, NP_416844.1, NP_417321.2, YP_026272.1, NP_415913.1, NP_416843.1, NP_418288.1

Subsystem: methyl tert-butyl ether degradation